Path2Models BMID000000141100: Ascorbate and aldarate metabolism
Organism: Dickeya dadantii (strain Ech703)
12 reactions and 22 genes.
The model assigns no subsystems; reactions are grouped by the KEGG pathway of their KEGG reaction, so a group may be only a fragment of its pathway. Arrows are two-way because the pipeline did not curate directions.

- D-xylulose 5-phosphate(2-) <=> L-ribulose 5-phosphate(2-) in the intracellular. L-ribulose-5-phosphate 4-epimerase (EC 5.1.3.4), encoded by Dd703_1706 or MetaCyc_GHJU_116_MONOMER or MetaCyc_GHJU_1746_MONOMER. KEGG R05850.
- L-xylulose 5-phosphate(2-) <=> L-ribulose 5-phosphate(2-) in the intracellular. L-ribulose-5-phosphate 3-epimerase (EC 5.-.-.-, 5.1.3.1, 5.1.3.22), encoded by Dd703_0121 or MetaCyc_GHJU_121_MONOMER. KEGG R03244.
- H2O + UDP-D-glucose(2-) + 2 NAD(+) <=> 3 H(+) + 2 NADH(2-) + UDP-alpha-D-glucuronate(3-) in the intracellular. UDP-glucose:NAD+ 6-oxidoreductase (EC 1.1.1.22), encoded by Dd703_1202 or Dd703_2679 or MetaCyc_GHJU_1232_MONOMER or MetaCyc_GHJU_2725_MONOMER. KEGG R00286.
- ascorbate + Protein N(pi)-phospho-L-histidine <=> Protein histidine + L-ascorbate-6-phosphate in the intracellular. R07671 (EC 2.7.1.69), encoded by Dd703_0117 or Dd703_0118. KEGG R07671.
- H2O + L-ascorbate-6-phosphate <=> H(+) + 3-dehydro-L-gulonate 6-phosphate in the intracellular. R07677 (EC 3.1.1.-), encoded by Dd703_0119 or MetaCyc_GHJU_119_MONOMER. KEGG R07677.
- H(+) + 3-dehydro-L-gulonate 6-phosphate <=> L-xylulose 5-phosphate(2-) + CO(2) in the intracellular. 3-dehydro-L-gulonate-6-phosphate carboxy-lyase (EC 4.1.1.85), encoded by Dd703_0115 or MetaCyc_GHJU_115_MONOMER. KEGG R07125.
- pyruvate + 2-hydroxy-3-oxopropanoate <=> 2-dehydro-3-deoxy-D-glucarate(2-) in the intracellular. R03277 (EC 4.1.2.20), encoded by Dd703_0844 or MetaCyc_GHJU_857_MONOMER. KEGG R03277.
- H2O + 2-dehydro-3-deoxy-D-glucarate(2-) <=> D-glucarate in the intracellular. D-glucarate hydro-lyase (EC 4.2.1.40), encoded by Dd703_0843. KEGG R08056.
- H2O + 5-dehydro-4-deoxy-D-glucarate(2-) <=> D-glucarate in the intracellular. D-Glucarate hydro-lyase (EC 4.2.1.40), encoded by Dd703_0843 or MetaCyc_GHJU_855_MONOMER or MetaCyc_GHJU_856_MONOMER. KEGG R02752.
- pyruvate + 2-hydroxy-3-oxopropanoate <=> 5-dehydro-4-deoxy-D-glucarate(2-) in the intracellular. 5-Dehydro-4-deoxy-D-glucarate tartronate-semialdehyde-lyase (EC 4.1.2.20), encoded by Dd703_0844 or MetaCyc_GHJU_857_MONOMER. KEGG R02754.
- H2O + 5-dehydro-4-deoxy-D-glucarate(2-) <=> D-galactarate in the intracellular. galactarate hydro-lyase (5-dehydro-4-deoxy-D-glucarate-forming) (EC 4.2.1.42), encoded by Dd703_0840 or MetaCyc_GHJU_853_MONOMER. KEGG R05608.
- H2O + L-galactose 1-phosphate(2-) <=> L-galactopyranose + phosphate in the intracellular. R07674 (EC 3.1.3.-), no gene assigned. KEGG R07674.